One subsystem of KBase model GCF_000006925.2, a genome-scale metabolic model of Shigella flexneri 2a str. 301: 9 reactions and 5 genes.
The model file names no subsystems; reactions are grouped by the subsystem or pathway that their identifiers have in BiGG, VMH, KEGG or MetaCyc, so a group may be only a fragment of its pathway.

- NAD + D-mannitol-1-phosphate ⇌ NADH + H+ + D-fructose-6-phosphate in the cytosol. D-Mannitol-1-phosphate:NAD+ 5-oxidoreductase (EC 1.1.1.17), encoded by mtlD [SF3634].
- H2O + Arbutin-6P ⇌ D-glucose-6-phosphate + Quinol in the cytosol. Arbutin 6-phosphate glucohydrolase (EC 3.2.1.86), encoded by bglA [SF2887].
- Glycolate + Ubiquinone-8 ⇌ Glyoxalate + Ubiquinol-8 in the cytosol. Glycolate oxidase, encoded by SF3017a.
- Glycolate + Menaquinone 8 → Glyoxalate + Menaquinol 8 in the cytosol. Glycolate oxidase, encoded by SF3017a.
- Glycolate + 2-Demethylmenaquinone 8 → Glyoxalate + 2-Demethylmenaquinol 8 in the cytosol. Glycolate oxidase, encoded by SF3017a.
- Phosphate + Maltopentaose ⇌ Glucose-1-phosphate + Maltotetraose in the cytosol. Maltodextrin phosphorylase (maltopentaose), encoded by malP [SF3440].
- Phosphate + Maltoheptaose ⇌ Glucose-1-phosphate + Maltohexaose in the cytosol. Maltodextrin phosphorylase (maltoheptaose), encoded by malP [SF3440].
- Phosphate + Maltohexaose ⇌ Glucose-1-phosphate + Maltopentaose in the cytosol. Maltodextrin phosphorylase (maltohexaose), encoded by malP [SF3440].
- Maltose + Maltohexaose ⇌ D-Glucose + Maltoheptaose in the cytosol. Amylomaltase (maltohexaose) (EC 2.4.1.25), encoded by malQ [SF3439].

Genes: malP, mtlD, bglA, SF3017a, malQ

Subsystem: Alternate Carbon Metabolism